Tyrosine metabolism in Listeria monocytogenes SLCC 2378
Subsystem of AGORA 1.03 Listeria monocytogenes SLCC 2378, a genome-scale metabolic model of Listeria monocytogenes SLCC 2378. It holds 3 reactions and 3 genes.

reaction | equation | compartment | EC | gene rule | PMID
prephenate dehydrogenase | Nicotinamide adenine dinucleotide + Prephenate -> 3-(4-hydroxyphenyl)pyruvate + carbon dioxide + Nicotinamide adenine dinucleotide - reduced | cytosol | 1.3.1.12 | 879088.6.peg.1949 | -
Tyrosine Transaminase | 2-Oxoglutarate + L-tyrosine <-> 3-(4-hydroxyphenyl)pyruvate + L-glutamate(1-) | cytosol | 2.6.1.1, 2.6.1.5, 2.6.1.57 | 879088.3.peg.1950 or 879088.3.peg.2378 | -
PrephenateNADP+ oxidoreductase(decarboxylating) | Nicotinamide adenine dinucleotide phosphate + Prephenate -> 3-(4-hydroxyphenyl)pyruvate + carbon dioxide + Nicotinamide adenine dinucleotide phosphate - reduced | cytosol | 1.3.1.13 | 879088.6.peg.1949 | -

Genes: 879088.6.peg.1949, 879088.3.peg.1950, 879088.3.peg.2378